One subsystem of EMBL GEMs Arsenophonus endosymbiont str Hangzhou of Nilaparvata lugens, a genome-scale metabolic model of Arsenophonus endosymbiont str Hangzhou of Nilaparvata lugens: 6 reactions and 4 genes.
The model file names no subsystems; reactions are grouped by the subsystem or pathway that their identifiers have in BiGG, VMH, KEGG or MetaCyc, so a group may be only a fragment of its pathway.

1. Glycolaldehyde dehydrogenase, EC 1.2.1.21
   Glycolaldehyde + H2O + NAD+ => Glycolate + 2 H+ + NADH  (cytosol)

2. Methylenetetrahydrofolate dehydrogenase (NADP), EC 1.5.1.5
   5,10-Methylenetetrahydrofolate + NADP+ <=> 5,10-Methenyltetrahydrofolate + NADPH  (cytosol)
   Genes: WP_032115165.1

3. Methenyltetrahydrofolate cyclohydrolase, EC 3.5.4.9
   H2O + 5,10-Methenyltetrahydrofolate <=> 10-Formyltetrahydrofolate + H+  (cytosol)
   Genes: WP_032115165.1

4. Formyltetrahydrofolate deformylase, EC 3.5.1.10
   10-Formyltetrahydrofolate + H2O => Formate + H+ + 5,6,7,8-Tetrahydrofolate  (cytosol)
   Genes: WP_032114977.1

5. Tetrahydrofolate aminomethyltransferase, EC 2.1.2.10
   H2O + 5,10-Methenyltetrahydrofolate => 5-Formyltetrahydrofolate + H+  (cytosol)
   Genes: WP_032114756.1

6. Aminomethyltransferase, EC 2.1.2.10
   5-Formyltetrahydrofolate + H+ => H2O + 5,10-Methenyltetrahydrofolate  (cytosol)
   Genes: WP_032115266.1

Subsystem: Folate Metabolism